Reactions with no subsystem in Escherichia coli P0298942 1
Subsystem of AGORA2 Escherichia coli P0298942 1, a genome-scale metabolic model of Escherichia coli P0298942 1, version 2.01. It holds 38 reactions and 12 genes.

- ADP [cytosol] + 4 proton [periplasm] + hydrogenphosphate [cytosol] → ATP [cytosol] + Water [cytosol] + 3 proton [cytosol]. ATP synthase (four protons for one ATP), periplasmatic, no gene assigned.
- 2 proton [cytosol] + 0.5 O2 [cytosol] + Ubiquinol-8 [cytosol] → Water [cytosol] + 2 proton [periplasm] + Ubiquinone-8 [cytosol]. cytochrome oxidase bd (ubiquinol-8: 2 protons), periplasmatic, no gene assigned.
- Formate [cytosol] + 3 proton [cytosol] + Ubiquinone-8 [cytosol] → Carbon dioxide [cytosol] + 2 proton [periplasm] + Ubiquinol-8 [cytosol]. formate dehydrogenase (quinone-8: 2 protons), periplasmatic, no gene assigned.
- Reduced FMN + Isethionic acid + O2 → FMN + glycolaldehyde + Water + proton + Sulfite in the cytosol. FMNH2-dependent monooxygenase (EC 1.14.14.5), encoded by ECP02989421_RS07965.
- Reduced FMN + methanesulfonate + O2 → formaldehyde + FMN + Water + proton + Sulfite in the cytosol. FMNH2-dependent monooxygenase (methanesulfonate) (EC 1.14.14.34, 1.14.14.5, 1.14.14.), encoded by ECP02989421_RS07965.
- ethanesulfonate + Reduced FMN + O2 → Acetaldehyde + FMN + Water + proton + Sulfite in the cytosol. FMNH2-dependent monooxygenase (ethanesulfonate), encoded by ECP02989421_RS07965.
- butanesulfonate + Reduced FMN + O2 → Butanal + FMN + Water + proton + Sulfite in the cytosol. FMNH2-dependent monooxygenase (butanesulfonate) (EC 1.14.14.5), encoded by ECP02989421_RS07965.
- Reduced FMN + hexanesulfonate + O2 → FMN + Water + proton + hexanal + Sulfite in the cytosol. FMN-dependent monooxygenase (hexanesulfonate), encoded by ECP02989421_RS07965.
- Reduced FMN + O2 + sulfoacetate → FMN + glyoxylate + Water + proton + Sulfite in the cytosol. FMNH2-dependent monooxygenase (sulfoacetate), encoded by ECP02989421_RS07965.
- Reduced ferredoxin + Nicotinamide adenine dinucleotide phosphate → Oxidized ferredoxin + proton + Nicotinamide adenine dinucleotide phosphate - reduced in the cytosol. frdo (EC 1.18.1.2), encoded by ECP02989421_RS22610.
- Reduced ferredoxin → Oxidized ferredoxin + Hydrogen in the cytosol. hydrogen:ferredoxin oxidoreductase (EC 1.12.7.2), no gene assigned.
- Hydrogen [cytosol] + 2 proton [cytosol] + Ubiquinone-8 [cytosol] → 2 proton [periplasm] + Ubiquinol-8 [cytosol]. hydrogenase (ubiquinone-8: 2 protons), periplasmatic, no gene assigned.
- Hydrogen [cytosol] + 2 proton [cytosol] + Menaquinone 8 [cytosol] → 2 proton [periplasm] + Menaquinol 8 [cytosol]. Hydrogenase (menaquinone8: 2 protons), periplasmatic, no gene assigned.
- 4 proton [cytosol] + Menaquinol 8 [cytosol] + 0.5 O2 [cytosol] → Water [cytosol] + 4 proton [periplasm] + Menaquinone 8 [cytosol]. Cytochrome oxidase, proton pump (Menaquinol), periplasmatic, no gene assigned.
- proton + Menaquinone 8 + Nicotinamide adenine dinucleotide - reduced → Menaquinol 8 + Nicotinamide adenine dinucleotide in the cytosol. NADH dehydrogenase (menaquinone-8 & 0 protons) (EC 1.6.5.3), encoded by ECP02989421_RS08860.
- 2 proton [cytosol] + Menaquinol 8 [cytosol] + 0.5 O2 [cytosol] → Water [cytosol] + 2 proton [periplasm] + Menaquinone 8 [cytosol]. cytochrome oxidase bd (menaquinol-8: 2 protons), periplasmatic, no gene assigned.
- 0.0079397 10-Formyltetrahydrofolate + 0.0079397 2-Demethylmenaquinone 8 + 0.0079397 5-Methyltetrahydrofolate + 0.0079397 acyl carrier protein + 0.0018061 Peptidoglycan polymer (n subunits) + 0.0079397 Adenosylcobalamin + 0.26756 L-alanine + 0.0079397 S-Adenosyl-L-methionine + 0.1934 L-arginine + 0.14833 L-asparagine + 0.14833 L-aspartate + 41.2914 ATP + 0.0079397 calcium(2+) + 0.0079397 Chloride + 0.0085871 cardiolipin (tetraoctadecanoyl, n-C18:0) + 0.0085871 cardiolipin (14-methyl-hexadecanoyl, anteiso-C17) + 0.0085871 cardiolipin (15-methyl-hexadecanoyl, iso-C17) + 0.0079397 Coenzyme A + 0.0079397 Co2+ + 0.025039 core oligosaccharide lipid A + 0.026124 CTP + 0.0079397 Cu2+ + 0.056954 L-cysteine + 0.013275 dATP + 0.013598 dCTP + 0.013598 dGTP + DNA replication + 0.02504 dTDP-L-rhamnose + 0.013275 dTTP + 0.0079397 Flavin adenine dinucleotide oxidized + 0.0079397 Fe2+ + 0.0079397 Fe3+ + 0.261 L-glutamine + 0.261 L-glutamate + 0.40933 Glycine + 0.0079397 Reduced glutathione + 0.042403 GTP + 41.257 proton + 0.081948 L-histidine + 0.27043 L-isoleucine + 0.0079397 potassium + 0.02504 KDO(2)-lipid IV(A) with laurate + 0.34746 L-leucine + 0.3237 L-lysine + 0.1135 L-methionine + 0.0079397 magnesium + 0.0079397 Mn2+ + 0.0079397 Menaquinone 8 + 0.0079397 Nicotinamide adenine dinucleotide + 0.0079397 Nicotinamide adenine dinucleotide phosphate + 0.0085871 phosphatidylethanolamine (dioctadecanoyl, n-C18:0) + 0.0085871 Phosphatidylethanolamine (14-methyl-hexadecanoyl, anteiso-C17) + 0.0085871 Phosphatidylethanolamine (15-methyl-hexadecanoyl, iso-C17) + 0.0085871 Phosphatidylglycerol (dioctadecanoyl, n-C18:0) + 0.0085871 Phosphatidylglycerol (14-methyl-hexadecanoyl, anteiso-C17) + 0.0085871 Phosphatidylglycerol (15-methyl-hexadecanoyl, iso-C17) + 0.17619 L-phenylalanine + 0.0079397 Protoheme + 0.16103 L-proline + Protein biosynthesis + 0.0079397 Putrescine + 0.0079397 Pyridoxal 5-phosphate + 0.0079397 Ubiquinone-8 + 0.0079397 Riboflavin + RNA transcription + 0.21675 L-serine + 0.0079397 Siroheme + 0.0079397 sulfate + 0.0079397 Spermidine + 0.0079397 5,6,7,8-Tetrahydrofolate + 0.0079397 Thiamine diphosphate + 0.18684 L-threonine + 0.054496 L-tryptophan + 0.11104 L-tyrosine + 0.0018061 Undecaprenyl diphosphate + 0.028225 UTP + 0.30772 L-valine + 0.0079397 Zinc → 0.0072242 Peptidoglycan polymer (n-1 subunits) + 41.257 ADP + 0.0079397 apoprotein + Produced biomass + 0.0079397 Cobinamide + 0.0079397 5,6-Dimethylbenzimidazole + 45.354 Water + 41.2491 hydrogenphosphate + 0.18489 Diphosphate in the cytosol. bio1, no gene assigned.
- Dimethyl sulfoxide + Menaquinol 8 → Dimethyl sulfide + Water + Menaquinone 8 in the cytosol. Dimethyl sulfoxide reductase (Menaquinol 8) (EC 1.8.5.3), encoded by ECP02989421_RS07760 and ECP02989421_RS07750 and ECP02989421_RS07755.
- Dimethyl sulfoxide [periplasm] + Menaquinol 8 [cytosol] → Dimethyl sulfide [periplasm] + Water [periplasm] + Menaquinone 8 [cytosol]. Dimethyl sulfoxide reductase (Menaquinol), periplasmatic, no gene assigned.
- 2 proton [periplasm] + 3 Menaquinol 8 [cytosol] + Nitrite [periplasm] → 2 Water [periplasm] + 3 Menaquinone 8 [cytosol] + Ammonium [periplasm]. Ammonia-forming cytochrome c nitrite reductase, periplasmic (Menaquinol), periplasmatic, no gene assigned.
- 2 proton [cytosol] + Menaquinol 8 [cytosol] + Nitrate [cytosol] → Water [cytosol] + 2 proton [periplasm] + Menaquinone 8 [cytosol] + Nitrite [cytosol]. Nitrate reductase (Menaquinol-8), periplasmatic, no gene assigned.
- 5 proton + 3 Nicotinamide adenine dinucleotide - reduced + Nitrite → 2 Water + 3 Nicotinamide adenine dinucleotide + Ammonium in the cytosol. nitrite Reductase (NADH) (EC 1.7.1.15), encoded by 1116141.3.3974_50.peg.
- 5 proton + 3 Nicotinamide adenine dinucleotide phosphate - reduced + Nitrite → 2 Water + 3 Nicotinamide adenine dinucleotide phosphate + Ammonium in the cytosol. Nitrite reductase (NADP) (EC 1.7.1.4), encoded by 1116141.3.3974_50.peg.
- 6 Ferricytochrome c + 2 Water + Ammonium ⇌ 6 Ferrocytochrome C + 8 proton + Nitrite in the cytosol. Cytochrome c nitrite reductase (EC 1.7.2.2), encoded by ECP02989421_RS23640.
- Menaquinol 8 [cytosol] + Nitrate [periplasm] → Water [periplasm] + Menaquinone 8 [cytosol] + Nitrite [periplasm]. Respiratory nitrate reductase, periplasmic (Menaquinol), periplasmatic, no gene assigned.
- 2 proton [periplasm] + Nitrite [periplasm] + 3 Ubiquinol-8 [cytosol] → 2 Water [periplasm] + Ammonium [periplasm] + 3 Ubiquinone-8 [cytosol]. Ammonia-forming cytochrome c nitrite reductase, periplasmic (Ubiquinol), periplasmatic, no gene assigned.
- proton + Menaquinol 8 + Trimethylamine N-oxide → Water + Menaquinone 8 + trimethylamine in the cytosol. Trimethylamine N-oxide reductase (menaquinol 8) (EC 1.6.6.9), encoded by ECP02989421_RS07755 and ECP02989421_RS07760 and ECP02989421_RS07750.
- proton [periplasm] + Menaquinol 8 [cytosol] + Trimethylamine N-oxide [periplasm] → Water [periplasm] + Menaquinone 8 [cytosol] + trimethylamine [periplasm]. Trimethylamine N-oxide reductase menaquinol 8 (extracellular) irreversible, periplasmatic, no gene assigned.
- 2-Demethylmenaquinol 8 [cytosol] + proton [periplasm] + Trimethylamine N-oxide [periplasm] ⇌ 2-Demethylmenaquinone 8 [cytosol] + Water [periplasm] + trimethylamine [periplasm]. Trimethylamine N-oxide reductase demethylmenaquinol 8 (extracellular), periplasmatic, no gene assigned.
- 2-Demethylmenaquinone 8 + Hydrogen → 2-Demethylmenaquinol 8 in the cytosol. Hydrogenase (Demethylmenaquinone-8: 2 protons) (EC 1.12.99.6), encoded by (ECP02989421_RS18340 or ECP02989421_RS08160) and (ECP02989421_RS08165 or ECP02989421_RS18325).
- 2-Demethylmenaquinol 8 + Dimethyl sulfoxide → 2-Demethylmenaquinone 8 + Dimethyl sulfide + Water in the cytosol. Dimethyl sulfoxide reductase (Demethylmenaquinol 8) (EC 1.8.5.3), encoded by ECP02989421_RS07760 and ECP02989421_RS07750 and ECP02989421_RS07755.
- 2-Demethylmenaquinone 8 + proton + Nicotinamide adenine dinucleotide - reduced → 2-Demethylmenaquinol 8 + Nicotinamide adenine dinucleotide in the cytosol. NADH dehydrogenase (demethylmenaquinone-8 & 0 protons) (EC 1.6.5.3), encoded by ECP02989421_RS08860.
- 2-Demethylmenaquinol 8 [cytosol] + Dimethyl sulfoxide [periplasm] → 2-Demethylmenaquinone 8 [cytosol] + Dimethyl sulfide [periplasm] + Water [periplasm]. Dimethyl sulfoxide reductase (2-demethylmenaquinone), periplasmatic, no gene assigned.
- 2-Demethylmenaquinol 8 + proton + Trimethylamine N-oxide → 2-Demethylmenaquinone 8 + Water + trimethylamine in the cytosol. Trimethylamine N-oxide reductase (demethylmenaquinol 8) (EC 1.6.6.9), encoded by ECP02989421_RS07760 and ECP02989421_RS07750 and ECP02989421_RS07755.
- proton + Nicotinamide adenine dinucleotide - reduced + Ubiquinone-8 → Nicotinamide adenine dinucleotide + Ubiquinol-8 in the cytosol. NADH dehydrogenase (ubiquinone-8 ) (EC 1.6.5.3), encoded by ECP02989421_RS08860.
- 4.5 proton [cytosol] + Nicotinamide adenine dinucleotide - reduced [cytosol] + Ubiquinone-8 [cytosol] → 3.5 proton [periplasm] + Nicotinamide adenine dinucleotide [cytosol] + Ubiquinol-8 [cytosol]. NADH dehydrogenase (ubiquinone-8 & 3.5 protons), periplasmatic, no gene assigned.
- 2 proton [cytosol] + Nitrate [cytosol] + Ubiquinol-8 [cytosol] → Water [cytosol] + 2 proton [periplasm] + Nitrite [cytosol] + Ubiquinone-8 [cytosol]. Nitrate reductase (Ubiquinol-8), periplasmatic, no gene assigned.
- Nitrate [periplasm] + Ubiquinol-8 [cytosol] → Water [periplasm] + Nitrite [periplasm] + Ubiquinone-8 [cytosol]. Respiratory nitrate reductase, periplasmic (Ubiquinol), periplasmatic, no gene assigned.